Cardiolipin Biosynthesis CL(18:0/18:2(9Z,12Z)/22:5(4Z,7Z,10Z,13Z,16Z)/18:2(9Z,12Z)) (SMP0093704, PW094725)

Organism: Rattus norvegicus
Category: Metabolic

Description
Cardiolipin (CL) is an important component of the inner mitochondrial membrane where it constitutes about 20% of the total lipid composition. It is essential for the optimal function of numerous enzymes that are involved in mitochondrial energy metabolism (Wikipedia). Cardiolipin biosynthesis occurs mainly in the mitochondria, but there also exists an alternative synthesis route for CDP-diacylglycerol that takes place in the endoplasmic reticulum. This second route may supplement this pathway. All membrane-localized enzymes are coloured dark green in the image. First, dihydroxyacetone phosphate (or glycerone phosphate) from glycolysis is used by the cytosolic enzyme glycerol-3-phosphate dehydrogenase [NAD(+)] to synthesize sn-glycerol 3-phosphate. Second, the mitochondrial outer membrane enzyme glycerol-3-phosphate acyltransferase esterifies an acyl-group to the sn-1 position of sn-glycerol 3-phosphate to form 1-acyl-sn-glycerol 3-phosphate (lysophosphatidic acid or LPA). Third, the enzyme 1-acyl-sn-glycerol-3-phosphate acyltransferase converts LPA into phosphatidic acid (PA or 1,2-diacyl-sn-glycerol 3-phosphate) by esterifying an acyl-group to the sn-2 position of the glycerol backbone. PA is then transferred to the inner mitochondrial membrane to continue cardiolipin synthesis. Fourth, magnesium-dependent phosphatidate cytidylyltransferase catalyzes the conversion of PA into CDP-diacylglycerol. Fifth, CDP-diacylglycerol--glycerol-3-phosphate 3-phosphatidyltransferase synthesizes phosphatidylglycerophosphate (PGP). Sixth, phosphatidylglycerophosphatase and protein-tyrosine phosphatase dephosphorylates PGP to form phosphatidylglycerol (PG). Last, cardiolipin synthase catalyzes the synthesis of cardiolipin by transferring a phosphatidyl group from a second CDP-diacylglycerol to PG. It requires a divalent metal cation cofactor.

Reactions and transport
1. NADH + Dihydroxyacetone phosphate + Hydrogen Ion => NAD + Glycerol 3-phosphate; catalysed by Glycerol-3-phosphate dehydrogenase [NAD(+)], cytoplasmic (Gpd1l)
2. Stearoyl-CoA + Glycerol 3-phosphate => Coenzyme A + LPA(18:0/0:0); catalysed by Glycerol-3-phosphate acyltransferase 2, mitochondrial (Gpat2)
3. Linoleoyl-CoA + LPA(18:0/0:0) => Coenzyme A + PA(18:0/18:2(9Z,12Z)); catalysed by 1-acylglycerol-3-phosphate O-acyltransferase 1
4. Transport: PA(18:0/18:2(9Z,12Z)) [Mitochondrial Outer Membrane] => PA(18:0/18:2(9Z,12Z)) [Mitochondrial Inner Membrane]
5. Cytidine triphosphate + PA(18:0/18:2(9Z,12Z)) => CDP-DG(18:0/18:2(9Z,12Z)) + Pyrophosphate; catalysed by Phosphatidate cytidylyltransferase (Cds2); EC 2.7.7.41
6. CDP-DG(18:0/18:2(9Z,12Z)) + Glycerol 3-phosphate => Cytidine monophosphate + PGP(18:0/18:2(9Z,12Z)); catalysed by CDP-diacylglycerol--glycerol-3-phosphate 3-phosphatidyltransferase (Pgs1); EC 2.7.8.5
7. Water + PGP(18:0/18:2(9Z,12Z)) => PG(18:0/18:2(9Z,12Z)) + Phosphate; catalysed by Phosphatidylglycerophosphatase and protein-tyrosine phosphatase 1 (Ptpmt1)
8. PG(18:0/18:2(9Z,12Z)) + CDP-DG(22:5(4Z,7Z,10Z,13Z,16Z)/18:2(9Z,12Z)) => Cytidine monophosphate + CL(18:0/18:2(9Z,12Z)/22:5(4Z,7Z,10Z,13Z,16Z)/18:2(9Z,12Z)); catalysed by Cardiolipin synthase (CMP-forming) (Crls1)

Linked pathways
Glycolysis via Dihydroxyacetone phosphate

Proteins
Phosphatidate cytidylyltransferase (Cds2, G3V8W2); Phosphatidylglycerophosphatase and protein-tyrosine phosphatase 1 (Ptpmt1, G3V7B6); CDP-diacylglycerol--glycerol-3-phosphate 3-phosphatidyltransferase (Pgs1, D4A5W8); Cardiolipin synthase (CMP-forming) (Crls1, Q5U2V5); Glycerol-3-phosphate dehydrogenase [NAD(+)] (Gpd1l, D3ZAP9); Glycerol-3-phosphate acyltransferase 2, mitochondrial (Gpat2, D3ZI76); 1-acylglycerol-3-phosphate O-acyltransferase 1

Metabolites
CDP-DG(18:0/18:2(9Z,12Z)); CDP-DG(22:5(4Z,7Z,10Z,13Z,16Z)/18:2(9Z,12Z)); CL(18:0/18:2(9Z,12Z)/22:5(4Z,7Z,10Z,13Z,16Z)/18:2(9Z,12Z)); Coenzyme A; Cytidine monophosphate; Cytidine triphosphate; Dihydroxyacetone phosphate; Glycerol 3-phosphate; Hydrogen Ion; LPA(18:0/0:0); Linoleoyl-CoA; NAD; NADH; PA(18:0/18:2(9Z,12Z)); PG(18:0/18:2(9Z,12Z)); PGP(18:0/18:2(9Z,12Z)); Phosphate; Pyrophosphate; Stearoyl-CoA; Water